Cardiolipin Biosynthesis CL(16:1(9Z)/18:1(11Z)/18:1(11Z)/22:5(4Z,7Z,10Z,13Z,16Z)) (SMP0027651, PW028528)

Organism: Homo sapiens
Category: Metabolite Pathway / Metabolic

Summary:
Cardiolipin (CL) is an important component of the inner mitochondrial membrane where it constitutes about 20% of the total lipid composition. It is essential for the optimal function of numerous enzymes that are involved in mitochondrial energy metabolism. (Wikipedia) Cardiolipin biosynthesis occurs mainly in the mitochondria, but there also exists an alternative synthesis route for CDP-diacylglycerol that takes place in the endoplasmic reticulum. This second route may supplement this pathway. All membrane-localized enzymes are coloured dark green in the image. First, dihydroxyacetone phosphate (or glycerone phosphate) from glycolysis is used by the cytosolic enzyme glycerol-3-phosphate dehydrogenase [NAD(+)] to synthesize sn-glycerol 3-phosphate. Second, the mitochondrial outer membrane enzyme glycerol-3-phosphate acyltransferase esterifies an acyl-group to the sn-1 position of sn-glycerol 3-phosphate to form 1-acyl-sn-glycerol 3-phosphate (lysophosphatidic acid or LPA). Third, the enzyme 1-acyl-sn-glycerol-3-phosphate acyltransferase converts LPA into phosphatidic acid (PA or 1,2-diacyl-sn-glycerol 3-phosphate) by esterifying an acyl-group to the sn-2 position of the glycerol backbone. PA is then transferred to the inner mitochondrial membrane to continue cardiolipin synthesis. Fourth, magnesium-dependent phosphatidate cytidylyltransferase catalyzes the conversion of PA into CDP-diacylglycerol. Fifth, CDP-diacylglycerol--glycerol-3-phosphate 3-phosphatidyltransferase synthesizes phosphatidylglycerophosphate (PGP). Sixth, phosphatidylglycerophosphatase and protein-tyrosine phosphatase dephosphorylates PGP to form phosphatidylglycerol (PG). Last, cardiolipin synthase catalyzes the synthesis of cardiolipin by transferring a phosphatidyl group from a second CDP-diacylglycerol to PG. It requires a divalent metal cation cofactor.

Reactions and transport:
1. NADH + Dihydroxyacetone phosphate + Hydrogen Ion => NAD + Glycerol 3-phosphate; enzyme: Glycerol-3-phosphate dehydrogenase [NAD(+)], cytoplasmic (GPD1)
2. Palmitoleyl-CoA + Glycerol 3-phosphate => Coenzyme A + LPA(16:1(9Z)/0:0); enzyme: Glycerol-3-phosphate acyltransferase 1, mitochondrial (GPAM)
3. LPA(16:1(9Z)/0:0) + cis-Vaccenoyl-CoA => Coenzyme A + PA(16:1(9Z)/18:1(11Z)); enzyme: 1-acyl-sn-glycerol-3-phosphate acyltransferase epsilon (AGPAT5)
4. PA(16:1(9Z)/18:1(11Z)) + Cytidine triphosphate => CDP-DG(16:1(9Z)/18:1(11Z)) + Pyrophosphate; enzyme: Phosphatidate cytidylyltransferase 2 (CDS2); EC 2.7.7.41
5. CDP-DG(16:1(9Z)/18:1(11Z)) + Glycerol 3-phosphate => Cytidine monophosphate + PGP(16:1(9Z)/18:1(11Z)); enzyme: CDP-diacylglycerol--glycerol-3-phosphate 3-phosphatidyltransferase, mitochondrial (PGS1); EC 2.7.8.5
6. Water + PGP(16:1(9Z)/18:1(11Z)) => PG(16:1(9Z)/18:1(11Z)) + Phosphate; enzyme: Phosphatidylglycerophosphatase and protein-tyrosine phosphatase 1 (PTPMT1)
7. CDP-DG(18:1(11Z)/22:5(4Z,7Z,10Z,13Z,16Z)) + PG(16:1(9Z)/18:1(11Z)) => Cytidine monophosphate + CL(16:1(9Z)/18:1(11Z)/18:1(11Z)/22:5(4Z,7Z,10Z,13Z,16Z)); enzyme: Cardiolipin synthase (CRLS1)

Linked pathways:
Glycolysis via Dihydroxyacetone phosphate

Proteins:
Phosphatidate cytidylyltransferase 2 (CDS2, O95674); Cardiolipin synthase (CRLS1, Q9UJA2); CDP-diacylglycerol--glycerol-3-phosphate 3-phosphatidyltransferase, mitochondrial (PGS1, Q32NB8); Glycerol-3-phosphate acyltransferase 1, mitochondrial (GPAM, Q9HCL2); Glycerol-3-phosphate dehydrogenase [NAD(+)], cytoplasmic (GPD1, P21695); Phosphatidylglycerophosphatase and protein-tyrosine phosphatase 1 (PTPMT1, Q8WUK0); 1-acyl-sn-glycerol-3-phosphate acyltransferase epsilon (AGPAT5, Q9NUQ2)

Metabolites:
CDP-DG(16:1(9Z)/18:1(11Z)); CDP-DG(18:1(11Z)/22:5(4Z,7Z,10Z,13Z,16Z)); CL(16:1(9Z)/18:1(11Z)/18:1(11Z)/22:5(4Z,7Z,10Z,13Z,16Z)); Coenzyme A; Cytidine monophosphate; Cytidine triphosphate; Dihydroxyacetone phosphate; Glycerol 3-phosphate; Hydrogen Ion; LPA(16:1(9Z)/0:0); NAD; NADH; PA(16:1(9Z)/18:1(11Z)); PG(16:1(9Z)/18:1(11Z)); PGP(16:1(9Z)/18:1(11Z)); Palmitoleyl-CoA; Phosphate; Pyrophosphate; Water; cis-Vaccenoyl-CoA

References:
PMID 16678169, PMID 21173190, PMID 22409430, PMID 18238778, PMID 16460752, PMID 24549054, PMID 7772607, PMID 14702039, PMID 17974005